A KEGG organism pathway
Organism: Corynebacterium pseudotuberculosis 1/06-A (Prokaryotes > Bacteria > Actinomycetota > Corynebacterium)
The steps and any description are KEGG's general ones. This genome's genes are matched to them by orthology.

Reactions:
* Dolichyl phosphate D-mannose + [Protein]-L-serine => (Man)1 (Ser/Thr)1. Dolichyl phosphate D-mannose + [Protein]-L-serine <=> Dolichyl phosphate + G13027 (R07620, EC 2.4.1.109). Catalysed by dolichyl-phosphate-mannose-protein mannosyltransferase: Cp106_0660.

Name of this pathway: Mannose type O-glycan biosynthesis - Corynebacterium pseudotuberculosis 1/06-A
KEGG pathway cod00515
Class: Metabolism > Glycan biosynthesis and metabolism

Biosynthesis of mammalian O-mannosyl glycans is initiated by the transfer of mannose from mannose-P-Dol to serine or threonine residue, followed by extensions with N-acetylglucosamine (GlcNAc) and galactose (Gal) to generate core M1, M2 and M3 glycans. Core M1 and M2 glycans can then be further attached by fucose residues, sialic acid terminals and sulfatded glucuroinc acid terminals. Core M3 glycan is involved in the synthesis of alpha-dystroglycan, a heavily glycosylated protein found in muscle and brain tissues. Core M3 glycan contains a tandem repeat of ribitol 5-phosphate (Rbo5P) and -alpha3-GlcA-beta3-Xyl- repeating structures. Defects of genes encoding core glycans and modified core M3 glycans are associated with various congenital diseases, such as muscular dystrophies caused by reduced O-mannosylation of alpha-dystroglycan in skeletal muscles.
